Organism: Mus musculus
Category: Metabolic
Propagated by homology from PW038980

## Summary
A triglyceride (TG, triacylglycerol, TAG, or triacylglyceride) is an ester derived from glycerol and three fatty acids. Triglycerides are the main constituents of body fat in humans and other animals, as well as vegetable fat. They are also present in the blood to enable the bidirectional transference of adipose fat and blood glucose from the liver, and are a major component of human skin oils. (Wikipedia) De novo biosynthesis of triglycerides is also known as the phosphatidic acid pathway, and it is mainly associated with the liver and adipose tissue. All membrane-localized enzymes are coloured dark green in the image. First, dihydroxyacetone phosphate (or glycerone phosphate) from glycolysis is used by the cytosolic enzyme glycerol-3-phosphate dehydrogenase [NAD(+)] to synthesize sn-glycerol 3-phosphate. Second, the mitochondrial outer membrane enzyme glycerol-3-phosphate acyltransferase esterifies an acyl-group to the sn-1 position of sn-glycerol 3-phosphate to form 1-acyl-sn-glycerol 3-phosphate (lysophosphatidic acid or LPA). The next three steps are localized to the endoplasmic reticulum membrane. The enzyme 1-acyl-sn-glycerol-3-phosphate acyltransferase converts LPA into phosphatidic acid (1,2-diacyl-sn-glycerol 3-phosphate) by esterifying an acyl-group to the sn-2 position of the glycerol backbone. Next, magnesium-dependent phosphatidate phosphatase catalyzes the conversion of phosphatidic acid into diacylglycerol. Last, the enzyme diacylglycerol O-acyltransferase synthesizes triacylglycerol from diacylglycerol and a fatty acyl-CoA.

## Proteins
Glycerol-3-phosphate dehydrogenase [NAD(+)], cytoplasmic (Gpd1, P13707)

## Metabolites
Anteisoheneicosanoyl-CoA; Coenzyme A; DG(a-21:0/18:0/0:0); Dihydroxyacetone phosphate; Glycerol 3-phosphate; Hydrogen Ion; LysoPA(a-21:0/0:0); NAD; NADH; Nonadecanoyl-CoA; PA(a-21:0/18:0); Phosphate; Stearoyl-CoA; TG(a-21:0/18:0/19:0); Water

## Reactions among these elements
1. Dihydroxyacetone phosphate + NADH => Glycerol 3-phosphate + NAD; enzyme: Glycerol-3-phosphate dehydrogenase [NAD(+)], cytoplasmic (Gpd1)
2. Anteisoheneicosanoyl-CoA + Glycerol 3-phosphate => Coenzyme A + LysoPA(a-21:0/0:0); enzyme: Glycerol-3-phosphate acyltransferase (Gpam)
3. LysoPA(a-21:0/0:0) + Stearoyl-CoA => Coenzyme A + PA(a-21:0/18:0); enzyme: 1-Acyl-sn-glycerol-3-phosphate acyltransferase (Agpat2)
4. PA(a-21:0/18:0) + Water => DG(a-21:0/18:0/0:0) + Phosphate; enzyme: Phosphatidate phosphatase (Lpin1)
5. DG(a-21:0/18:0/0:0) + Nonadecanoyl-CoA => TG(a-21:0/18:0/19:0) + Coenzyme A; enzyme: Diacylglycerol O-acyltransferase

Pathway: De Novo Triacylglycerol Biosynthesis TG(a-21:0/18:0/19:0) (PW147909)